One subsystem of Path2Models BMID000000140863, a genome-scale metabolic model of Dichelobacter nodosus (strain VCS1703A): 2 reactions and 1 gene.
The model assigns no subsystems; reactions are grouped by the KEGG pathway of their KEGG reaction, so a group may be only a fragment of its pathway. Arrows are two-way because the pipeline did not curate directions.

1. 3'-Phospho-5'-adenylyl sulfate 3'-phosphohydrolase, EC 3.1.3.7
   H2O + 3'-phosphoadenosine-5'-phosphosulfate <=> adenosine 5'-phosphosulfate + phosphate  (intracellular)
   Genes: DNO_RS04980

2. ATP:adenylylsulfate 3'-phosphotransferase, EC 2.7.1.25
   H(+) + 3'-phosphoadenosine-5'-phosphosulfate + ADP <=> adenosine 5'-phosphosulfate + ATP  (intracellular)
   Genes: DNO_RS04980

Subsystem: Sulfur metabolism